Organism: Bos taurus
Category: Metabolic
Propagated by homology from PW044130

## Description
A triglyceride (TG, triacylglycerol, TAG, or triacylglyceride) is an ester derived from glycerol and three fatty acids. Triglycerides are the main constituents of body fat in humans and other animals, as well as vegetable fat. They are also present in the blood to enable the bidirectional transference of adipose fat and blood glucose from the liver, and are a major component of human skin oils. (Wikipedia) De novo biosynthesis of triglycerides is also known as the phosphatidic acid pathway, and it is mainly associated with the liver and adipose tissue. All membrane-localized enzymes are coloured dark green in the image. First, dihydroxyacetone phosphate (or glycerone phosphate) from glycolysis is used by the cytosolic enzyme glycerol-3-phosphate dehydrogenase [NAD(+)] to synthesize sn-glycerol 3-phosphate. Second, the mitochondrial outer membrane enzyme glycerol-3-phosphate acyltransferase esterifies an acyl-group to the sn-1 position of sn-glycerol 3-phosphate to form 1-acyl-sn-glycerol 3-phosphate (lysophosphatidic acid or LPA). The next three steps are localized to the endoplasmic reticulum membrane. The enzyme 1-acyl-sn-glycerol-3-phosphate acyltransferase converts LPA into phosphatidic acid (1,2-diacyl-sn-glycerol 3-phosphate) by esterifying an acyl-group to the sn-2 position of the glycerol backbone. Next, magnesium-dependent phosphatidate phosphatase catalyzes the conversion of phosphatidic acid into diacylglycerol. Last, the enzyme diacylglycerol O-acyltransferase synthesizes triacylglycerol from diacylglycerol and a fatty acyl-CoA.

## Reactions among these elements
1. Dihydroxyacetone phosphate + NADH => Glycerol 3-phosphate + NAD; enzyme: Glycerol-3-phosphate dehydrogenase [NAD(+)], cytoplasmic (GPD1)
2. Isotetracosanoyl-CoA + Glycerol 3-phosphate => Coenzyme A + LysoPA(i-24:0/0:0); enzyme: Glycerol-3-phosphate acyltransferase (GNPAT)
3. LysoPA(i-24:0/0:0) + Isoeicosanoyl-CoA => Coenzyme A + PA(i-24:0/i-20:0); enzyme: 1-Acyl-sn-glycerol-3-phosphate acyltransferase
4. PA(i-24:0/i-20:0) + Water => DG(i-24:0/i-20:0/0:0) + Phosphate; enzyme: Phosphatidate phosphatase
5. DG(i-24:0/i-20:0/0:0) + Isopentadecanoyl-CoA => TG(i-24:0/i-20:0/i-15:0) + Coenzyme A; enzyme: Diacylglycerol O-acyltransferase

## Proteins
Glycerol-3-phosphate dehydrogenase [NAD(+)], cytoplasmic (GPD1, Q5EA88)

## Metabolites
Coenzyme A; DG(i-24:0/i-20:0/0:0); Dihydroxyacetone phosphate; Glycerol 3-phosphate; Hydrogen Ion; Isoeicosanoyl-CoA; Isopentadecanoyl-CoA; Isotetracosanoyl-CoA; LysoPA(i-24:0/0:0); NAD; NADH; PA(i-24:0/i-20:0); Phosphate; TG(i-24:0/i-20:0/i-15:0); Water

Pathway: De Novo Triacylglycerol Biosynthesis TG(i-24:0/i-20:0/i-15:0) (PW168011)